Arginine and proline metabolism in Legionella pneumophila subsp. pneumophila str. Thunder Bay
Subsystem of 1199191.3 (emmamglass/PATHGENN), a genome-scale metabolic model of Legionella pneumophila subsp. pneumophila str. Thunder Bay. It holds 33 reactions and 39 genes.
The model file names no subsystems; reactions are grouped by the subsystem or pathway that their identifiers have in BiGG, VMH, KEGG or MetaCyc, so a group may be only a fragment of its pathway.
Identifiers like lpn:lpg1164 are KEGG genes, often of other species, which seem to stand in for this genome's matching genes.

- N-Acetyl-L-citrulline + H2O <-> Acetate + Citrulline in the cytosol. N-acetyl-L-citrulline amidohydrolase (EC 3.5.1.16), encoded by lpn:lpg1164 or hje:HacjB3_18478.
- N-Acetylornithine + H2O <-> Ornithine + Acetate in the cytosol. 2-N-acetyl-L-ornithine amidohydrolase (EC 3.5.1.14, 3.5.1.16), encoded by lpn:lpg1164 or hje:HacjB3_18478.
- Ornithine + Carbamoylphosphate -> Phosphate + H+ + Citrulline in the cytosol. Carbamoyl-phosphate:L-ornithine carbamoyltransferase (EC 2.1.3.3), encoded by csci:HDCHBGLK_00892 or lpn:lpg0496 or rgn:RGna_12855.
- Ornithine -> L-Proline + NH3 in the cytosol. L-Ornithine Ammonia-Lyase (Cyclizing; L-Proline-Forming) (EC 4.3.1.12), encoded by car:cauri_1343 or lpn:lpg2196.
- L-Proline + NADP <-> 1-Pyrroline-5-carboxylate + NADPH + 2 H+ in the cytosol. 1-pyrroline-5-carboxylate reductase (EC 1.5.1.2), encoded by lpn:lpg2015 or aka:TKWG_11425 or fpla:A4U99_07255.
- NAD + L-Proline <-> NADH + 2 H+ + 1-Pyrroline-5-carboxylate in the cytosol. 1-pyrroline-5-carboxylate reductase (EC 1.5.1.2), encoded by lpn:lpg2015 or aka:TKWG_11425 or fpla:A4U99_07255.
- 4-Guanidinobutanamide + H2O -> 4-Guanidinobutanoate + NH3 in the cytosol. 4-Guanidinobutanamide amidohydrolase (EC 3.5.1.4), encoded by lagg:B0E33_10030 or lpn:lpg2852 or lpn:lpg2355 or vei:Veis_0353.
- (2S,4R)-2-amino-4-hydroxypentanedioate + 2-Oxoglutarate <-> (2R)-2-hydroxy-4-oxopentanedioate + L-Glutamate in the cytosol. L-erythro-4-Hydroxyglutamate:2-oxoglutarate aminotransferase (EC 2.6.1.1, 2.6.1.23), encoded by pmut:DPM13_18890 or lpn:lpg2532 or lpn:lpg0070.
- L-Glutamate5-semialdehyde + H2O + NAD <-> NADH + L-Glutamate + 2 H+ in the cytosol. L-Glutamate 5-semialdehyde:NAD+ oxidoreductase (EC 1.2.1.88, 1.5.1.12), encoded by lpn:lpg1696.
- Acetyl-CoA + L-Glutamate -> N-Acetyl-L-glutamate + CoA + H+ in the cytosol. Amino-Acid N-Acetyltransferase (EC 2.3.1.1), encoded by mhz:Metho_0296 or mmet:MCMEM_0634 or hcl:NCTC13205_00348 or plut:EI981_21390.
- ATP + L-Glutamate <-> ADP + L-Glutamyl 5-phosphate in the cytosol. ATP-L-glutamate 5-phosphotransferase (EC 2.7.2.11), encoded by lpn:lpg1610.
- L-Glutamyl 5-phosphate + NADPH + H+ -> NADP + Phosphate + L-Glutamate5-semialdehyde in the cytosol. Glutamate-5-Semialdehyde Dehydrogenase, Glyoxysome (EC 1.2.1.41), encoded by lpn:lpg1609.
- 2-Oxoglutarate + N-Acetylornithine <-> 2-Acetamido-5-oxopentanoate + L-Glutamate in the cytosol. 2-N-acetyl-L-ornithine:2-oxoglutarate 5-aminotransferase (EC 2.6.1.11), encoded by lpn:lpg2968.
- gamma-L-Glutamylputrescine + H2O + O2 -> gamma-glutamyl-gamma-butyraldehyde + NH3 + H2O2 in the cytosol. rxn05124 (EC 1.4.3.-, 1.4.3.M3), encoded by kbs:EPA93_13055.
- trans-4-Hydroxy-L-proline + NAD <-> 3-Hydroxy-L-1-pyrroline-5-carboxylate + NADH + 2 H+ in the cytosol. HPROa (EC 1.5.1.2), encoded by lpn:lpg2015 or aka:TKWG_11425 or fpla:A4U99_07255.
- NADP + trans-4-Hydroxy-L-proline <-> NADPH + 2 H+ + 3-Hydroxy-L-1-pyrroline-5-carboxylate in the cytosol. L-hydroxyproline dehydrogenase (NADP) (EC 1.5.1.2), encoded by lpn:lpg2015 or aka:TKWG_11425 or fpla:A4U99_07255.
- L-Arginine + Succinyl-CoA -> N2-Succinyl-L-arginine + CoA + H+ in the cytosol. Succinyl-Coa:L-Arginine N2-Succinyltransferase (EC 2.3.1.109), encoded by lpn:lpg1706.
- 2 H2O + 2 H+ + N2-Succinyl-L-arginine -> N2-Succinyl-L-ornithine + CO2 + 2 NH3 in the cytosol. N2-Succinyl-L-Arginine Iminohydrolase (Decarboxylating) (EC 2.6.1.69, 3.5.3.23), encoded by lpn:lpg1708.
- Allophanate + H2O + 3 H+ -> 2 CO2 + 2 NH3 in the cytosol. Urea-1-carboxylate amidohydrolase (EC 3.5.1.54), encoded by ndp:E2C04_14660.
- D-Aspartate + 4-Hydroxy-2-oxoglutarate <-> Oxaloacetate + 4-Hydroxy-L-glutamate in the cytosol. D-Aspartate:2-oxoglutarate aminotransferase (EC 2.6.1.21), encoded by lpn:lpg1510.
- 4-Hydroxy-L-glutamate + NADH + 2 H+ <-> L-4-Hydroxyglutamatesemialdehyde + H2O + NAD in the cytosol. L-erythro-4-Hydroxyglutamate:NAD+ oxidoreductase (EC 1.5.1.12, 1.5.99.8), encoded by lpn:lpg1696.
- N4-Acetylaminobutanal + H2O + NAD <-> 4-Acetamidobutanoate + NADH + 2 H+ in the cytosol. N4-Acetylaminobutanal:NAD+ oxidoreductase (EC 1.2.1.3), encoded by lpn:lpg1351 or bxe:Bxe_A0172.
- H2O + O2 + Spermine -> H2O2 + Spermidine + 3-Aminopropanal in the cytosol. AtPAO1 (EC 1.5.3.16, 1.5.3.17), encoded by cbd:CBUD_1418.
- H2O + O2 + Spermidine -> H2O2 + Putrescine + 3-Aminopropanal in the cytosol. Polyamine:Oxygen Oxidoreductase (3-Aminopropanal Or 3-Acetamidopropanal-Forming) (EC 1.5.3.17), encoded by cbd:CBUD_1418.
- Acetyl-CoA + Putrescine -> N-Acetylputrescine + CoA + H+ in the cytosol. Acetyl-Coa:Putrescine N-Acetyltransferase (EC 2.3.1.57), encoded by kos:KORDIASMS9_03165.
- Pyruvate + Putrescine -> L-Alanine + 4-Aminobutanal in the cytosol. putrescine:pyruvate aminotransferase (EC 2.6.1.-, 2.6.1.113, 2.6.1.29), no gene assigned.
- 4-Aminobutanal + H2O + NADP <-> GABA + NADPH + 2 H+ in the cytosol. 4-Aminobutyraldehyde:NAD+ oxidoreductase (EC 1.2.1.3), encoded by lpn:lpg1351 or bxe:Bxe_A0172.
- H2O + NAD + 4-Aminobutanal <-> NADH + 2 H+ + GABA in the cytosol. 1-pyrroline dehydrogenase (EC 1.2.1.-, 1.2.1.19, 1.2.1.3), encoded by lpn:lpg1351 or bxe:Bxe_A0172.
- H2O + L-Arginine -> NH3 + Citrulline in the cytosol. ARGININE-DEIMINASE-RXN (EC 3.5.3.6), encoded by amic:Ami3637_09000.
- N-Succinyl-L-glutamate 5-semialdehyde + H2O + NAD <-> N-Succinyl-L-glutamate + NADH + 2 H+ in the cytosol. N-Succinyl-L-Glutamate 5-Semialdehyde:Nad+ Oxidoreductase (EC 1.2.1.-, 1.2.1.71), encoded by lpn:lpg1707.
- L-Arginine + H+ <-> CO2 + Agmatine in the cytosol. ARGDC (EC 4.1.1.19), encoded by lpn:lpg0006.
- Agmatine + H2O -> NH3 + N-Carbamoylputrescine in the cytosol. AGMATINE-DEIMINASE-RXN (EC 3.5.3.12), encoded by lpn:lpg0005.
- N-Carbamoylputrescine + H2O + 2 H+ -> CO2 + NH3 + Putrescine in the cytosol. N-Carbamoylputrescine amidohydrolase (EC 3.5.1.53), encoded by lpm:LP6_0007.